Inositol phosphate metabolism in Enterococcus faecium ERV1
Subsystem of AGORA2 Enterococcus faecium ERV1, a genome-scale metabolic model of Enterococcus faecium ERV1, version 2.01. It holds 6 reactions and 9 genes.

- Galactinol + H2O <-> D-Galactose + myo-inositol in the cytosol. 1-alpha-D-Galactosyl-myo-inositol galactohydrolase, encoded by WP_002296810.1 or WP_002296814.1.
- ATP + myo-inositol 1,3,4,6-tetrakisphosphate(8-) -> ADP + H+ + myo-inositol 1,3,4,5,6-pentakisphosphate(10-) in the cytosol. ATP:1D-Myo-Inositol-1, 3, 4, 6-Tetrakisphosphate 5-Phosphotransferase (EC 2.7.1.140), encoded by HMPREF1361_RS11680 or WP_002311314.1 or HMPREF1361_RS11715 or WP_002288288.1 or HMPREF1361_RS12335.
- H2O + 1D-myo-inositol 1-phosphate(2-) -> myo-inositol + phosphate in the cytosol. Myo-Inositol 1-Phosphatase (EC 3.1.3.25), encoded by HMPREF1361_RS06395.
- H2O + 1D-myo-inositol 3-phosphate(2-) -> myo-inositol + phosphate in the cytosol. Myo-Inositol 3-Phosphatase (EC 3.1.3.25), encoded by HMPREF1361_RS06395.
- H2O + 1D-myo-inositol 4-phosphate(2-) -> myo-inositol + phosphate in the cytosol. Myo-Inositol 4-Phosphatase (EC 3.1.3.25), encoded by HMPREF1361_RS06395.
- ATP + 1-phosphatidyl-1D-myo-inositol 4-phosphate(3-) <-> ADP + H+ + phosphatidylinositol 4,5-bisphosphate in the cytosol. ATP:1-phosphatidyl-1D-myo-inositol-4-phosphate 5-phosphotransferase, encoded by E6A31_RS07445.

Genes: WP_002296810.1, WP_002296814.1, HMPREF1361_RS11680, WP_002311314.1, HMPREF1361_RS11715, WP_002288288.1, HMPREF1361_RS12335, HMPREF1361_RS06395, E6A31_RS07445